Histidine metabolism in Puniceispirillum marinum (strain IMCC1322)
Subsystem of Path2Models BMID000000140445, a genome-scale metabolic model of Puniceispirillum marinum (strain IMCC1322). It holds 19 reactions and 37 genes.
The model assigns no subsystems; reactions are grouped by the KEGG pathway of their KEGG reaction, so a group may be only a fragment of its pathway. Arrows are two-way because the pipeline did not curate directions.

- H(+) + H2O + 4-Imidazolone-5-propanoate ⇌ H(+) + N-formimidoyl-L-glutamate(1-) in the intracellular. 4-imidazolone-5-propanoate amidohydrolase (EC 3.5.2.7), encoded by SAR116_0325 or MetaCyc_GI1I_331_MONOMER.
- H2O + N-formimidoyl-L-glutamate(1-) ⇌ N-formyl-L-glutamate(2-) + NH4(+) in the intracellular. N-Formimino-L-glutamate iminohydrolase (EC 3.5.3.13), encoded by MetaCyc_GI1I_330_MONOMER or MetaCyc_GI1I_2443_MONOMER.
- formate + L-glutamate ⇌ N-formyl-L-glutamate(2-) + H2O in the intracellular. N-Formyl-L-glutamate amidohydrolase (EC 3.5.1.68), encoded by MetaCyc_GI1I_2536_MONOMER.
- NH4(+) + trans-urocanate ⇌ L-histidine zwitterion in the intracellular. L-histidine ammonia-lyase (urocanate-forming) (EC 4.3.1.3), encoded by SAR116_0326 or MetaCyc_GI1I_332_MONOMER or MetaCyc_GI1I_904_MONOMER.
- H2O + L-histidinal + NAD(+) ⇌ 2 H(+) + NADH(2-) + L-histidine zwitterion in the intracellular. L-histidinal:NAD+ oxidoreductase (EC 1.1.1.23), encoded by SAR116_1319 or MetaCyc_GI1I_46_MONOMER or MetaCyc_GI1I_1338_MONOMER or MetaCyc_GI1I_2167_MONOMER.
- 2 H(+) + NADH(2-) + imidazole-4-acetate ⇌ imidazole-4-acetaldehyde + H2O + NAD(+) in the intracellular. Imidazole acetaldehyde:NAD+ oxidoreductase (EC 1.2.1.3), encoded by SAR116_0750 or SAR116_0754 or SAR116_1715 or SAR116_2117 or MetaCyc_GI1I_764_MONOMER or MetaCyc_GI1I_768_MONOMER or MetaCyc_GI1I_1738_MONOMER or MetaCyc_GI1I_2146_MONOMER.
- H(+) + NADH(2-) + L-histidinal ⇌ L-histidinol(1+) + NAD(+) in the intracellular. L-Histidinol:NAD+ oxidoreductase (EC 1.1.1.23), encoded by SAR116_1319 or MetaCyc_GI1I_46_MONOMER or MetaCyc_GI1I_1338_MONOMER or MetaCyc_GI1I_2167_MONOMER.
- L-histidinol(1+) + phosphate ⇌ L-histidinol phosphate(1-) + H2O in the intracellular. L-Histidinol-phosphate phosphohydrolase (EC 3.1.3.15), encoded by MetaCyc_GI1I_452_MONOMER.
- 3-(imidazol-4-yl)-2-oxopropyl phosphate(2-) + L-glutamate ⇌ L-histidinol phosphate(1-) + 2-oxoglutarate in the intracellular. 5-Amino-2-oxopentanoate:2-oxoglutarate aminotransferase (EC 2.6.1.9), encoded by SAR116_0339 or SAR116_0442 or MetaCyc_GI1I_345_MONOMER or MetaCyc_GI1I_452_MONOMER.
- H(+) + H2O + 4-oxoglutaramate ⇌ H(+) + NH4(+) + 2-oxoglutarate in the intracellular. R00270, no gene assigned.
- H2O + N-formimidoyl-L-glutamate(1-) ⇌ formamide + L-glutamate in the intracellular. N-Formimino-L-glutamate formiminohydrolase (EC 3.5.3.8), encoded by MetaCyc_GI1I_780_MONOMER.
- H(+) + D-erythro-1-(imidazol-4-yl)glycerol 3-phosphate(2-) + 5-amino-1-(5-phospho-D-ribosyl)imidazole-4-carboxamide(2-) + L-glutamate ⇌ 5-[(5-phospho-1-deoxy-D-ribulos-1-ylimino)methylamino]-1-(5-phospho-D-ribosyl)imidazole-4-carboxamide + L-glutamine zwitterion in the intracellular. R04558 (EC 2.4.2.-, 4.1.3.-), encoded by SAR116_0439 or SAR116_0441 or MetaCyc_GI1I_449_MONOMER.
- 1-(5-phospho-D-ribosyl)-5-[(5-phospho-D-ribosylamino)methylideneamino]imidazole-4-carboxamide(4-) ⇌ 5-[(5-phospho-1-deoxy-D-ribulos-1-ylimino)methylamino]-1-(5-phospho-D-ribosyl)imidazole-4-carboxamide in the intracellular. N-(5'-Phospho-D-ribosylformimino)-5-amino-1- (5''-phospho-D-ribosyl)-4-imidazolecarboxamide ketol-isomerase (EC 5.3.1.16), encoded by SAR116_0440 or MetaCyc_GI1I_450_MONOMER.
- H(+) + 4-Imidazolone-5-propanoate ⇌ H(+) + H2O + trans-urocanate in the intracellular. 4,5-Dihydro-4-oxo-5-imidazolepropanoate hydro-lyase (EC 4.2.1.49), encoded by SAR116_0327 or MetaCyc_GI1I_333_MONOMER.
- ATP + 5-phosphoribosyl diphosphate ⇌ diphosphate(3-) + 1-(5-phospho-D-ribosyl)-ATP in the intracellular. 1-(5-phospho-D-ribosyl)-ATP:diphosphate phospho-alpha-D-ribosyl-transferase (EC 2.4.2.17), encoded by SAR116_0443 or MetaCyc_GI1I_453_MONOMER or MetaCyc_GI1I_2037_MONOMER.
- H(+) + diphosphate(3-) + 1-(5-phosphoribosyl)-5'-AMP ⇌ 1-(5-phospho-D-ribosyl)-ATP + H2O in the intracellular. Phosphoribosyl-ATP pyrophosphohydrolase (EC 3.6.1.31), encoded by SAR116_0438 or MetaCyc_GI1I_448_MONOMER.
- 1-(5-phospho-D-ribosyl)-5-[(5-phospho-D-ribosylamino)methylideneamino]imidazole-4-carboxamide(4-) ⇌ 1-(5-phosphoribosyl)-5'-AMP + H2O in the intracellular. 1-(5-phospho-D-ribosyl)-AMP 1,6-hydrolase (EC 3.5.4.19), encoded by SAR116_0438 or MetaCyc_GI1I_448_MONOMER.
- 3-(imidazol-4-yl)-2-oxopropyl phosphate(2-) + H2O ⇌ D-erythro-1-(imidazol-4-yl)glycerol 3-phosphate(2-) in the intracellular. D-erythro-1-(Imidazol-4-yl)glycerol 3-phosphate hydro-lyase (EC 4.2.1.19), encoded by MetaCyc_GI1I_452_MONOMER.
- H(+) + H2O + 4-Imidazolone-5-propanoate ⇌ H(+) + formyl-isoglutamine in the intracellular. R04282, no gene assigned.

Genes: SAR116_0325, MetaCyc_GI1I_331_MONOMER, SAR116_0327, MetaCyc_GI1I_333_MONOMER, SAR116_0326, MetaCyc_GI1I_332_MONOMER, MetaCyc_GI1I_904_MONOMER, SAR116_0750, SAR116_0754, SAR116_1715, SAR116_2117, MetaCyc_GI1I_764_MONOMER, MetaCyc_GI1I_768_MONOMER, MetaCyc_GI1I_1738_MONOMER, MetaCyc_GI1I_2146_MONOMER, SAR116_0443, MetaCyc_GI1I_453_MONOMER, MetaCyc_GI1I_2037_MONOMER, SAR116_1319, MetaCyc_GI1I_46_MONOMER, MetaCyc_GI1I_1338_MONOMER, MetaCyc_GI1I_2167_MONOMER, SAR116_0339, SAR116_0442, MetaCyc_GI1I_345_MONOMER, MetaCyc_GI1I_452_MONOMER, SAR116_0440, MetaCyc_GI1I_450_MONOMER, SAR116_0438, MetaCyc_GI1I_448_MONOMER, SAR116_0439, SAR116_0441, MetaCyc_GI1I_449_MONOMER, MetaCyc_GI1I_330_MONOMER, MetaCyc_GI1I_2443_MONOMER, MetaCyc_GI1I_780_MONOMER, MetaCyc_GI1I_2536_MONOMER